AGORA2 Streptococcus agalactiae GB00202: Pyrimidine synthesis
Organism: Streptococcus agalactiae GB00202
22 reactions and 20 genes.

- 2 ATP + L-glutamine + H2O + Bicarbonate → 2 ADP + Carbamoyl phosphate + L-glutamate + 2 H+ + phosphate in the cytosol. Carbamoyl-Phosphate Synthase (Glutamine-Hydrolysing) (EC 6.3.5.5), encoded by 1154906.3.290_4.peg or 1154906.3.291_1.peg or 1154906.3.837_1.peg or 1154906.3.838_4.peg.
- L-aspartate + Carbamoyl phosphate → N-Carbamoyl-L-aspartate + H+ + phosphate in the cytosol. aspartate carbamoyltransferase (EC 2.1.3.2), encoded by 1154906.3.839_5.peg.
- (S)-dihydroorotate + H2O ⇌ N-Carbamoyl-L-aspartate + H+ in the cytosol. Dihydroorotase (EC 3.5.2.3), encoded by 1154906.3.553_6.peg or 1154906.3.840_6.peg.
- ATP + L-glutamine + H2O + UTP → ADP + CTP + L-glutamate + 2 H+ + phosphate in the cytosol. CTP Synthase (Glutamine) (EC 6.3.4.2), encoded by 1154906.3.70_19.peg.
- (S)-dihydroorotate + Fumarate → Orotate + Succinate in the cytosol. Fumarate dependent DHORD (EC 1.3.98.1), encoded by 1154906.3.1021_9.peg.
- Orotate + 5-Phospho-alpha-D-ribose 1-diphosphate → Orotidine 5-phosphate + Diphosphate in the cytosol. Orotidine-5-phosphate pyrophosphate phosphoribosyltransferase (EC 2.4.2.10), encoded by 1154906.3.841_13.peg.
- H+ + Orotidine 5-phosphate → CO2 + UMP in the cytosol. Orotidine-5-Phosphate Decarboxylase (EC 4.1.1.23), encoded by 1154906.3.842_14.peg.
- ATP + Uridine → ADP + H+ + UMP in the cytosol. Uridine Kinase (ATP:Uridine) (EC 2.7.1.213, 2.7.1.48), encoded by SAG0315_RS112700 or udk.
- Cytidine + dCTP → CMP + dCDP + H+ in the cytosol. cytidine kinase (dCTP:Cytidine) (EC 2.7.1.48), encoded by SAG0315_RS112700.
- Cytidine + dUTP → CMP + dUDP + H+ in the cytosol. cytidine kinase (dUTP:Cytidine) (EC 2.7.1.48), encoded by SAG0315_RS112700.
- Cytidine + dATP → CMP + dADP + H+ in the cytosol. cytidine kinase (dATP:Cytidine) (EC 2.7.1.48), encoded by SAG0315_RS112700.
- Cytidine + dGTP → CMP + dGDP + H+ in the cytosol. cytidine kinase (dGTP:Cytidine) (EC 2.7.1.48), encoded by SAG0315_RS112700.
- Cytidine + dTTP → CMP + dTDP + H+ in the cytosol. cytidine kinase (dTTP:Cytidine) (EC 2.7.1.48), encoded by SAG0315_RS112700.
- GTP + Uridine → GDP + H+ + UMP in the cytosol. uridine kinase (GTP:Uridine) (EC 2.7.1.48), encoded by SAG0315_RS112700 or udk.
- ITP(3-) + Uridine → H+ + IDP(3-) + UMP in the cytosol. uridine kinase (ITP:Uridine) (EC 2.7.1.48), encoded by SAG0315_RS112700 or udk.
- Uridine + UTP → H+ + UDP + UMP in the cytosol. uridine kinase (UTP:Uridine) (EC 2.7.1.48), encoded by SAG0315_RS112700.
- dCTP + Uridine → dCDP + H+ + UMP in the cytosol. uridine kinase (dCTP:Uridine) (EC 2.7.1.48), encoded by SAG0315_RS112700.
- dUTP + Uridine → dUDP + H+ + UMP in the cytosol. uridine kinase (dUTP:Uridine) (EC 2.7.1.48), encoded by SAG0315_RS112700.
- dATP + Uridine → dADP + H+ + UMP in the cytosol. uridine kinase (dATP:Uridine) (EC 2.7.1.48), encoded by SAG0315_RS112700.
- dGTP + Uridine → dGDP + H+ + UMP in the cytosol. uridine kinase (dGTP:Uridine) (EC 2.7.1.48), encoded by SAG0315_RS112700.
- dTTP + Uridine → dTDP + H+ + UMP in the cytosol. uridine kinase (dTTP:Uridine) (EC 2.7.1.48), encoded by SAG0315_RS112700.
- alpha-D-Ribose 5-phosphate + uracil ⇌ H2O + Pseudouridine 5-phosphate in the cytosol. yUMP synthetase (EC 4.2.1.70), encoded by (SAG0315_RS120185 and SAG0315_RS116545) or ((SAG0315_RS112585 or SAG0315_RS0110515) and (WP_001222207.1 or SAG0315_RS118190) and unknown genes and SAG0315_RS119030).

Genes: 1154906.3.839_5.peg, 1154906.3.290_4.peg, 1154906.3.291_1.peg, 1154906.3.837_1.peg, 1154906.3.838_4.peg, 1154906.3.70_19.peg, 1154906.3.1021_9.peg, 1154906.3.553_6.peg, 1154906.3.840_6.peg, 1154906.3.842_14.peg, 1154906.3.841_13.peg, SAG0315_RS112700, udk, SAG0315_RS120185, SAG0315_RS116545, SAG0315_RS112585, SAG0315_RS0110515, WP_001222207.1, SAG0315_RS118190, SAG0315_RS119030